Pathway: Degradation of aromatic compounds - Prunus mume (Japanese apricot)
KEGG pathway pmum01220
Organism: Prunus mume (Japanese apricot) (Eukaryotes > Plants > Eudicots > Rose family)
Projected from a reference pathway through KEGG orthologs, so not all of it need apply to this organism.
Class: Pathway map

[Reactions]
- trans-Cinnamate => 4-Coumarate. trans-Cinnamate + [Reduced NADPH---hemoprotein reductase] + Oxygen <=> 4-Coumarate + [Oxidized NADPH---hemoprotein reductase] + H2O (R02253, EC 1.14.14.91). Catalysed by trans-cinnamate 4-monooxygenase: 103323718, C4H (103339178).
- 6-Hydroxyhexanoic acid => Adipate semialdehyde. 6-Hydroxyhexanoic acid + NADP+ <=> Adipate semialdehyde + NADPH + H+ (R05231, EC 1.1.1.2). Catalysed by alcohol dehydrogenase (NADP+): 103321033, 103338880, 103338899, 103338909, 103338920.
- 1-Hydroxymethylnaphthalene => 1-Naphthaldehyde. 1-Hydroxymethylnaphthalene + NAD+ <=> 1-Naphthaldehyde + NADH + H+ (R06917, EC 1.1.1.1). Catalysed by S-(hydroxymethyl)glutathione dehydrogenase / alcohol dehydrogenase: 103321166, 103333739, HOT5 (103334387).
- (2-Naphthyl)methanol => 2-Naphthaldehyde. (2-Naphthyl)methanol + NAD+ <=> 2-Naphthaldehyde + NADH + H+ (R06927, EC 1.1.1.1). Catalysed by S-(hydroxymethyl)glutathione dehydrogenase / alcohol dehydrogenase: 103321166, 103333739, HOT5.
- Cinnamoyl-CoA => p-Coumaroyl-CoA. Cinnamoyl-CoA + [Reduced NADPH---hemoprotein reductase] + Oxygen <=> p-Coumaroyl-CoA + [Oxidized NADPH---hemoprotein reductase] + H2O (R08815, EC 1.14.14.91). Catalysed by trans-cinnamate 4-monooxygenase: 103323718, C4H.
